Pathway: Inositol phosphate metabolism - Cronobacter sakazakii Sp291
KEGG pathway csz00562
Organism: Cronobacter sakazakii Sp291 (Prokaryotes > Bacteria > Enterobacteria > Cronobacter)
Derived from the reference map by orthology, which does not show that the pathway is active here.
Class: Metabolism > Carbohydrate metabolism

## Reactions
  1D-myo-Inositol 3-phosphate => myo-Inositol. 1D-myo-Inositol 3-phosphate + H2O <=> myo-Inositol + Orthophosphate (R01187, EC 3.1.3.25). Catalysed by myo-inositol-1(or 4)-monophosphatase: CSSP291_03540.
  Inositol 1-phosphate => myo-Inositol. Inositol 1-phosphate + H2O <=> myo-Inositol + Orthophosphate (R01185, EC 3.1.3.25). Catalysed by myo-inositol-1(or 4)-monophosphatase: CSSP291_03540.
  myo-Inositol <=> 2,4,6/3,5-Pentahydroxycyclohexanone. myo-Inositol + NAD+ <=> 2,4,6/3,5-Pentahydroxycyclohexanone + NADH + H+ (R01183, EC 1.1.1.18). Catalysed by myo-inositol 2-dehydrogenase / D-chiro-inositol 1-dehydrogenase: CSSP291_14160.
  2,4,6/3,5-Pentahydroxycyclohexanone <=> 3D-3,5/4-Trihydroxycyclohexane-1,2-dione. 2,4,6/3,5-Pentahydroxycyclohexanone <=> 3D-3,5/4-Trihydroxycyclohexane-1,2-dione + H2O (R02782, EC 4.2.1.44). Catalysed by inosose dehydratase: CSSP291_14150.
  5-Deoxy-D-glucuronate <=> 2-Deoxy-5-keto-D-gluconic acid (R08503, EC 5.3.1.30). Catalysed by 5-deoxy-glucuronate isomerase: CSSP291_14185.
  2-Deoxy-5-keto-D-gluconic acid => 2-Deoxy-5-keto-D-gluconic acid 6-phosphate. 2-Deoxy-5-keto-D-gluconic acid + ATP <=> 2-Deoxy-5-keto-D-gluconic acid 6-phosphate + ADP (R05661, EC 2.7.1.92). Catalysed by 5-dehydro-2-deoxygluconokinase: CSSP291_14175.
  3-Oxopropanoate => Acetyl-CoA. 3-Oxopropanoate + CoA + NAD+ <=> Acetyl-CoA + CO2 + NADH + H+ (R00705, EC 1.2.1.18, 1.2.1.27). Catalysed by malonate-semialdehyde dehydrogenase (acetylating) / methylmalonate-semialdehyde dehydrogenase: CSSP291_14190.
  3-Oxopropanoate => Acetyl-CoA. 3-Oxopropanoate + CoA + NADP+ <=> Acetyl-CoA + CO2 + NADPH + H+ (R00706, EC 1.2.1.18). Catalysed by malonate-semialdehyde dehydrogenase (acetylating) / methylmalonate-semialdehyde dehydrogenase: CSSP291_14190.
  Glycerone phosphate => D-Glyceraldehyde 3-phosphate. D-Glyceraldehyde 3-phosphate <=> Glycerone phosphate (R01015, EC 5.3.1.1). Catalysed by triosephosphate isomerase (TIM): tpiA (CSSP291_17955).
  myo-Inositol 4-phosphate => myo-Inositol. myo-Inositol 4-phosphate + H2O <=> myo-Inositol + Orthophosphate (R01186, EC 3.1.3.25). Catalysed by myo-inositol-1(or 4)-monophosphatase: CSSP291_03540.
  Phytic acid => Inositol 1,2,3,5,6-pentakisphosphate. Phytic acid + H2O <=> Inositol 1,2,3,5,6-pentakisphosphate + Orthophosphate (R03372, EC 3.1.3.26). Catalysed by 4-phytase / acid phosphatase: CSSP291_09965.
  1D-chiro-Inositol <=> 1-Keto-D-chiro-inositol. 1D-chiro-Inositol + NAD+ <=> 1-Keto-D-chiro-inositol + NADH + H+ (R09951, EC 1.1.1.369). Catalysed by myo-inositol 2-dehydrogenase / D-chiro-inositol 1-dehydrogenase: CSSP291_14160.
  1-Keto-D-chiro-inositol <=> 2,4,6/3,5-Pentahydroxycyclohexanone (R09952, EC 5.3.99.11). Catalysed by 2-keto-myo-inositol isomerase: CSSP291_14195.
